pectin degradation II in an organism or community that the file does not name
Subsystem of bin_023 (David-Lee86/min-com-choc), a genome-scale metabolic model of an organism or community that the file does not name. It holds 5 reactions and 12 genes.

- a methyl-esterified homogalacturonan + H2O => a homogalacturonan + methanol + H+ in the cytosol. RXN-2102, encoded by (bin_023_contig12_2884_3702_-) or (bin_023_contig84_10671_11264_-) or (bin_023_contig72_23285_24370_-) or (bin_023_contig12_3804_4022_-) or (bin_023_contig84_11261_11614_-).
- a homogalacturonan + H2O => a homogalacturonan + D-galactopyranuronate in the cytosol. Poly(1,4-alpha-D-galacturonate) galacturonohydrolase, no gene assigned.
- D-galactopyranuronate <=> aldehydo-D-galacturonate in the cytosol. RXN-14753, no gene assigned.
- aldehydo-D-galacturonate => D-tagaturonate in the cytosol. D-Galacturonate ketol-isomerase, encoded by (bin_023_contig98_3837_4160_-) or (bin_023_contig25_17651_17863_-) or (bin_023_contig98_3155_3688_-) or (bin_023_contig25_17880_18335_-) or (bin_023_contig98_4224_4502_-) or (bin_023_contig25_18735_18950_-) or (bin_023_contig25_18244_18768_-).
- D-tagaturonate => D-fructuronate in the cytosol. RXN-14362, no gene assigned.